cholesterol biosynthesis (plants, early side-chain reductase) in an organism or community that the file does not name
Subsystem of iHsaEC21 (MSBIDynamics/HMPV-Host-VBOF), a genome-scale metabolic model of an organism or community that the file does not name. It holds 4 reactions and 3 genes.
The model file names no subsystems; reactions are grouped by the subsystem or pathway that their identifiers have in BiGG, VMH, KEGG or MetaCyc, so a group may be only a fragment of its pathway.

1. RXN-20435, EC 1.1.1.270
   31-norcycloartanone + NADPH + H+ <-> 31-norcycloartanol + NADP+  (CCO-CYTOSOL)
   Genes: HSD17B7 [HS05604]

2. RXN-20438, EC 1.14.14.154
   4alpha,14alpha-dimethyl-cholesta-8-enol + 3 oxygen + 3 a reduced [NADPH-hemoprotein reductase] <-> 4alpha-methyl-cholesta-8,14-dienol + 3 an oxidized [NADPH-hemoprotein reductase] + 4 H2O + Formate + H+  (CCO-CYTOSOL)
   Genes: CYP51A1 [HS00076]

3. RXN-20439, EC 1.3.1.70
   4alpha-methyl-cholesta-8,14-dienol + NADPH + H+ <-> 4alpha-methyl-5alpha-cholesta-8-en-3-ol + NADP+  (CCO-CYTOSOL)
   Genes: TM7SF2 [HS07643]

4. RXN-20442, EC 1.1.1.270
   lathosterone + NADPH + H+ <-> lathosterol + NADP+  (CCO-CYTOSOL)
   Genes: HSD17B7 [HS05604]